A KEGG organism pathway
Organism: Haloarcula hispanica N601 (Prokaryotes > Archaea > Methanobacteriota > Haloarcula)
Projected from a reference pathway through KEGG orthologs, so not all of it need apply to this organism.

Reaction sequence 1
(1) Pyruvate => (S)-2-Acetolactate. (S)-2-Acetolactate + CO2 <=> 2 Pyruvate (R00226, EC 2.2.1.6). Catalysed by acetolactate synthase I/II/III large subunit: HISP_04565, HISP_05485, HISP_16835; acetolactate synthase I/III small subunit: HISP_05490.
(2) (S)-2-Acetolactate <=> 3-Hydroxy-3-methyl-2-oxobutanoic acid (R05071, EC 1.1.1.86). Catalysed by ketol-acid reductoisomerase: HISP_05495.
(3) 3-Hydroxy-3-methyl-2-oxobutanoic acid => (R)-2,3-Dihydroxy-3-methylbutanoate. (R)-2,3-Dihydroxy-3-methylbutanoate + NADP+ <=> 3-Hydroxy-3-methyl-2-oxobutanoic acid + NADPH + H+ (R04440, EC 1.1.1.86). Catalysed by ketol-acid reductoisomerase: HISP_05495.
Alternative to steps 2-3: (S)-2-Acetolactate => (R)-2,3-Dihydroxy-3-methylbutanoate. (R)-2,3-Dihydroxy-3-methylbutanoate + NADP+ <=> (S)-2-Acetolactate + NADPH + H+ (R04439, EC 1.1.1.86). Catalysed by ketol-acid reductoisomerase: HISP_05495.
(4) (R)-2,3-Dihydroxy-3-methylbutanoate => 3-Methyl-2-oxobutanoic acid. (R)-2,3-Dihydroxy-3-methylbutanoate <=> 3-Methyl-2-oxobutanoic acid + H2O (R04441, EC 4.2.1.9). Catalysed by dihydroxy-acid dehydratase: HISP_05360.
(5) 3-Methyl-2-oxobutanoic acid <=> L-Valine. L-Valine + 2-Oxoglutarate <=> 3-Methyl-2-oxobutanoic acid + L-Glutamate (R01214, EC 2.6.1.42). Catalysed by branched-chain amino acid aminotransferase: HISP_01715, HISP_06955.
(6) New starting compound: 2-Oxobutanoate => (S)-2-Aceto-2-hydroxybutanoate. Pyruvate + 2-Oxobutanoate <=> (S)-2-Aceto-2-hydroxybutanoate + CO2 (R08648, EC 2.2.1.6). Catalysed by acetolactate synthase I/II/III large subunit: HISP_04565, HISP_05485, HISP_16835; acetolactate synthase I/III small subunit: HISP_05490.
(7) (S)-2-Aceto-2-hydroxybutanoate <=> (R)-3-Hydroxy-3-methyl-2-oxopentanoate (R05069, EC 1.1.1.86). Catalysed by ketol-acid reductoisomerase: HISP_05495.
(8) (R)-3-Hydroxy-3-methyl-2-oxopentanoate => (R)-2,3-Dihydroxy-3-methylpentanoate. (R)-2,3-Dihydroxy-3-methylpentanoate + NADP+ <=> (R)-3-Hydroxy-3-methyl-2-oxopentanoate + NADPH + H+ (R05068, EC 1.1.1.86). Catalysed by ketol-acid reductoisomerase: HISP_05495.
(9) (R)-2,3-Dihydroxy-3-methylpentanoate => (S)-3-Methyl-2-oxopentanoic acid. (R)-2,3-Dihydroxy-3-methylpentanoate <=> (S)-3-Methyl-2-oxopentanoic acid + H2O (R05070, EC 4.2.1.9). Catalysed by dihydroxy-acid dehydratase: HISP_05360.
(10) (S)-3-Methyl-2-oxopentanoic acid <=> L-Isoleucine. L-Isoleucine + 2-Oxoglutarate <=> (S)-3-Methyl-2-oxopentanoic acid + L-Glutamate (R02199, EC 2.6.1.42). Catalysed by branched-chain amino acid aminotransferase: HISP_01715, HISP_06955.

Reaction sequence 2
(1) 5-Phospho-alpha-D-ribose 1-diphosphate => 1-(5-Phospho-D-ribosyl)-ATP. 1-(5-Phospho-D-ribosyl)-ATP + Diphosphate <=> ATP + 5-Phospho-alpha-D-ribose 1-diphosphate (R01071, EC 2.4.2.17). Catalysed by ATP phosphoribosyltransferase: HISP_00645.
(2) 1-(5-Phospho-D-ribosyl)-ATP => Phosphoribosyl-AMP. 1-(5-Phospho-D-ribosyl)-ATP + H2O <=> Phosphoribosyl-AMP + Diphosphate (R04035, EC 3.6.1.31). Catalysed by phosphoribosyl-ATP pyrophosphohydrolase: HISP_14275.
(3) Phosphoribosyl-AMP => 5-(5-Phospho-D-ribosylaminoformimino)-1-(5-phosphoribosyl)-imidazole-4-carboxamide. Phosphoribosyl-AMP + H2O <=> 5-(5-Phospho-D-ribosylaminoformimino)-1-(5-phosphoribosyl)-imidazole-4-carboxamide (R04037, EC 3.5.4.19). Catalysed by phosphoribosyl-AMP cyclohydrolase: HISP_15020.
(4) 5-(5-Phospho-D-ribosylaminoformimino)-1-(5-phosphoribosyl)-imidazole-4-carboxamide <=> N-(5'-Phospho-D-1'-ribulosylformimino)-5-amino-1-(5''-phospho-D-ribosyl)-4-imidazolecarboxamide (R04640, EC 5.3.1.16). Catalysed by phosphoribosylformimino-5-aminoimidazole carboxamide ribotide isomerase: HISP_15045.
(5) N-(5'-Phospho-D-1'-ribulosylformimino)-5-amino-1-(5''-phospho-D-ribosyl)-4-imidazolecarboxamide => D-erythro-1-(Imidazol-4-yl)glycerol 3-phosphate. N-(5'-Phospho-D-1'-ribulosylformimino)-5-amino-1-(5''-phospho-D-ribosyl)-4-imidazolecarboxamide + L-Glutamine <=> D-erythro-1-(Imidazol-4-yl)glycerol 3-phosphate + 1-(5'-Phosphoribosyl)-5-amino-4-imidazolecarboxamide + L-Glutamate (R04558, EC 4.3.2.10). Catalysed by imidazole glycerol-phosphate synthase subunit HisF: HISP_10035; imidazole glycerol-phosphate synthase subunit HisH: hisH (HISP_00450).
(6) D-erythro-1-(Imidazol-4-yl)glycerol 3-phosphate => 3-(Imidazol-4-yl)-2-oxopropyl phosphate. D-erythro-1-(Imidazol-4-yl)glycerol 3-phosphate <=> 3-(Imidazol-4-yl)-2-oxopropyl phosphate + H2O (R03457, EC 4.2.1.19). Catalysed by imidazoleglycerol-phosphate dehydratase: hisB (HISP_15165).
(7) 3-(Imidazol-4-yl)-2-oxopropyl phosphate => L-Histidinol phosphate. L-Histidinol phosphate + 2-Oxoglutarate <=> 3-(Imidazol-4-yl)-2-oxopropyl phosphate + L-Glutamate (R03243, EC 2.6.1.9). Catalysed by histidinol-phosphate aminotransferase: HISP_05705.
(8) L-Histidinol phosphate => L-Histidinol. L-Histidinol phosphate + H2O <=> L-Histidinol + Orthophosphate (R03013, EC 3.1.3.15). Catalysed by histidinol-phosphatase (PHP family): HISP_17355.
(9) L-Histidinol => L-Histidinal. L-Histidinol + NAD+ <=> L-Histidinal + NADH + H+ (R03012, EC 1.1.1.23). Catalysed by histidinol dehydrogenase: HISP_05220.
(10) L-Histidinal => L-Histidine. L-Histidinal + H2O + NAD+ <=> L-Histidine + NADH + H+ (R01163, EC 1.1.1.23). Catalysed by histidinol dehydrogenase: HISP_05220.

Reaction sequence 3
(1) Glycerone phosphate <=> D-Glyceraldehyde 3-phosphate. D-Glyceraldehyde 3-phosphate <=> Glycerone phosphate (R01015, EC 5.3.1.1). Catalysed by triosephosphate isomerase (TIM): HISP_05675.
(2) D-Glyceraldehyde 3-phosphate <=> 3-Phospho-D-glyceroyl phosphate. D-Glyceraldehyde 3-phosphate + Orthophosphate + NAD+ <=> 3-Phospho-D-glyceroyl phosphate + NADH + H+ (R01061, EC 1.2.1.12, 1.2.1.59). Catalysed by glyceraldehyde 3-phosphate dehydrogenase (phosphorylating): gapA (HISP_14245); glyceraldehyde-3-phosphate dehydrogenase (NAD(P)+) (phosphorylating): HISP_13880. Alternatively: D-Glyceraldehyde 3-phosphate + Orthophosphate + NADP+ <=> 3-Phospho-D-glyceroyl phosphate + NADPH + H+ (R01063, EC 1.2.1.59). Catalysed by glyceraldehyde-3-phosphate dehydrogenase (NAD(P)+) (phosphorylating): HISP_13880.
(3) 3-Phospho-D-glyceroyl phosphate <=> 3-Phospho-D-glycerate. ATP + 3-Phospho-D-glycerate <=> ADP + 3-Phospho-D-glyceroyl phosphate (R01512, EC 2.7.2.3). Catalysed by phosphoglycerate kinase: HISP_14250.
(4) 3-Phospho-D-glycerate <=> 2-Phospho-D-glycerate. 2-Phospho-D-glycerate <=> 3-Phospho-D-glycerate (R01518, EC 5.4.2.12). Catalysed by 2,3-bisphosphoglycerate-independent phosphoglycerate mutase: HISP_03260.
(5) 2-Phospho-D-glycerate <=> Phosphoenolpyruvate. 2-Phospho-D-glycerate <=> Phosphoenolpyruvate + H2O (R00658, EC 4.2.1.11). Catalysed by enolase 1/2/3: HISP_04285.
(6) Phosphoenolpyruvate => Pyruvate. ATP + Pyruvate <=> ADP + Phosphoenolpyruvate (R00200, EC 2.7.1.40). Catalysed by pyruvate kinase: HISP_06425.

Reaction sequence 4
(1) Chorismate => Anthranilate. Chorismate + Ammonia <=> Anthranilate + Pyruvate + H2O (R00985, EC 4.1.3.27). Catalysed by anthranilate synthase component I: HISP_06945, HISP_10635, HISP_19300; anthranilate synthase component II: HISP_06950, HISP_10630, HISP_19305. Alternatively: Chorismate + L-Glutamine <=> Anthranilate + Pyruvate + L-Glutamate (R00986, EC 4.1.3.27). Catalysed by anthranilate synthase component I: HISP_06945, HISP_10635, HISP_19300; anthranilate synthase component II: HISP_06950, HISP_10630, HISP_19305.
(2) Anthranilate => N-(5-Phospho-D-ribosyl)anthranilate. N-(5-Phospho-D-ribosyl)anthranilate + Diphosphate <=> Anthranilate + 5-Phospho-alpha-D-ribose 1-diphosphate (R01073, EC 2.4.2.18). Catalysed by anthranilate phosphoribosyltransferase: HISP_02810, trpD (HISP_10645).
(3) N-(5-Phospho-D-ribosyl)anthranilate <=> 1-(2-Carboxyphenylamino)-1-deoxy-D-ribulose 5-phosphate (R03509, EC 5.3.1.24). Catalysed by phosphoribosylanthranilate isomerase: HISP_10640.
(4) 1-(2-Carboxyphenylamino)-1-deoxy-D-ribulose 5-phosphate => Indoleglycerol phosphate. 1-(2-Carboxyphenylamino)-1-deoxy-D-ribulose 5-phosphate <=> Indoleglycerol phosphate + CO2 + H2O (R03508, EC 4.1.1.48). Catalysed by indole-3-glycerol phosphate synthase: HISP_12215.
(5) Indoleglycerol phosphate => L-Tryptophan. L-Serine + Indoleglycerol phosphate <=> L-Tryptophan + D-Glyceraldehyde 3-phosphate + H2O (R02722, EC 4.2.1.20). Catalysed by tryptophan synthase alpha chain: HISP_12205; tryptophan synthase beta chain: HISP_12210.

Reaction sequence 5
(1) L-Aspartate => 4-Phospho-L-aspartate. ATP + L-Aspartate <=> ADP + 4-Phospho-L-aspartate (R00480, EC 2.7.2.4). Catalysed by aspartate kinase: HISP_15635.
(2) 4-Phospho-L-aspartate => L-Aspartate 4-semialdehyde. L-Aspartate 4-semialdehyde + Orthophosphate + NADP+ <=> 4-Phospho-L-aspartate + NADPH + H+ (R02291, EC 1.2.1.11). Catalysed by aspartate-semialdehyde dehydrogenase: HISP_05620.
(3) L-Aspartate 4-semialdehyde => L-Homoserine. L-Homoserine + NAD+ <=> L-Aspartate 4-semialdehyde + NADH + H+ (R01773, EC 1.1.1.3). Catalysed by homoserine dehydrogenase: HISP_14450. Alternatively: L-Homoserine + NADP+ <=> L-Aspartate 4-semialdehyde + NADPH + H+ (R01775, EC 1.1.1.3). Catalysed by homoserine dehydrogenase: HISP_14450.
(4) L-Homoserine => O-Phospho-L-homoserine. ATP + L-Homoserine <=> ADP + O-Phospho-L-homoserine (R01771, EC 2.7.1.39). Catalysed by homoserine kinase: HISP_03035.
(5) O-Phospho-L-homoserine => L-Threonine. O-Phospho-L-homoserine + H2O <=> L-Threonine + Orthophosphate (R01466, EC 4.2.3.1). Catalysed by threonine synthase: HISP_03730, HISP_14975, HISP_15655, HISP_19660.

Reaction sequence 6
(1) L-Glutamate => LysW-L-glutamate. L-Glutamate + alpha-Aminoadipate carrier protein LysW + ATP <=> LysW-L-glutamate + ADP + Orthophosphate (R10929, EC 6.3.2.60). Catalysed by glutamate---[amino group carrier protein] ligase: HISP_15695.
(2) LysW-L-glutamate => LysW-L-glutamyl 5-phosphate. LysW-L-glutamate + ATP <=> LysW-L-glutamyl 5-phosphate + ADP (R10930, EC 2.7.2.19). Catalysed by [amino group carrier protein]-L-2-aminoadipate/L-glutamate 6-kinase: HISP_15685.
(3) LysW-L-glutamyl 5-phosphate => LysW-L-glutamate 5-semialdehyde. LysW-L-glutamyl 5-phosphate + NADPH + H+ <=> LysW-L-glutamate 5-semialdehyde + NADP+ + Orthophosphate (R10931, EC 1.2.1.106). Catalysed by [amino group carrier protein]-6-phospho-L-2-aminoadipate/5-phospho-L-glutamate reductase: HISP_15690.
(4) LysW-L-glutamate 5-semialdehyde => LysW-L-ornithine. LysW-L-glutamate 5-semialdehyde + L-Glutamate <=> LysW-L-ornithine + 2-Oxoglutarate (R10932, EC 2.6.1.-). Catalysed by [amino-group carrier protein]-gamma-(L-lysyl/L-ornithyl)-L-glutamate aminotransferase: HISP_15680.
(5) LysW-L-ornithine => L-Ornithine. LysW-L-ornithine + H2O <=> L-Ornithine + alpha-Aminoadipate carrier protein LysW (R10933, EC 3.5.1.132). Catalysed by [amino group carrier protein]-lysine/ornithine hydrolase: HISP_15675.

Reaction sequence 7
(1) Pyruvate => (R)-2-Methylmalate. Acetyl-CoA + Pyruvate + H2O <=> (R)-2-Methylmalate + CoA (R07399, EC 2.3.3.21). Catalysed by (R)-citramalate synthase: HISP_11335.
(2) (R)-2-Methylmalate => 2-Methylmaleate. (R)-2-Methylmalate <=> 2-Methylmaleate + H2O (R03896, EC 4.2.1.35). Catalysed by 3-isopropylmalate/(R)-2-methylmalate dehydratase large subunit: HISP_05505; 3-isopropylmalate/(R)-2-methylmalate dehydratase small subunit: HISP_05510.
(3) 2-Methylmaleate => D-erythro-3-Methylmalate. 2-Methylmaleate + H2O <=> D-erythro-3-Methylmalate (R03898, EC 4.2.1.35). Catalysed by 3-isopropylmalate/(R)-2-methylmalate dehydratase large subunit: HISP_05505; 3-isopropylmalate/(R)-2-methylmalate dehydratase small subunit: HISP_05510.
(4) D-erythro-3-Methylmalate => 2-Oxobutanoate. 2-Oxobutanoate + CO2 + NADH + H+ <=> D-erythro-3-Methylmalate + NAD+ (R00994, EC 1.1.1.85). Catalysed by 3-isopropylmalate dehydrogenase: HISP_05520.

Reaction sequence 8
(1) Oxaloacetate + Acetyl-CoA => Citrate. Citrate + CoA <=> Acetyl-CoA + H2O + Oxaloacetate (R00351, EC 2.3.3.1, 2.3.3.5). Catalysed by citrate synthase: HISP_14955.
(2) Citrate => Isocitrate. Citrate <=> cis-Aconitate + H2O (R01325, EC 4.2.1.3). Catalysed by aconitate hydratase: HISP_13430. Then: Isocitrate <=> cis-Aconitate + H2O (R01900, EC 4.2.1.3). Catalysed by aconitate hydratase: HISP_13430. Alternatively: Citrate <=> Isocitrate (R01324, EC 4.2.1.3). Catalysed by aconitate hydratase: HISP_13430.
(3) Isocitrate => 2-Oxoglutarate. Isocitrate + NADP+ <=> Oxalosuccinate + NADPH + H+ (R01899, EC 1.1.1.42). Catalysed by isocitrate dehydrogenase: HISP_03335. Then: Oxalosuccinate <=> 2-Oxoglutarate + CO2 (R00268, EC 1.1.1.42). Catalysed by isocitrate dehydrogenase: HISP_03335. Alternatively: Isocitrate + NADP+ <=> 2-Oxoglutarate + CO2 + NADPH + H+ (R00267, EC 1.1.1.42). Catalysed by isocitrate dehydrogenase: HISP_03335.

Reaction sequence 9
(1) Carbamoyl phosphate + L-Ornithine => L-Citrulline. Carbamoyl phosphate + L-Ornithine <=> Orthophosphate + L-Citrulline (R01398, EC 2.1.3.3). Catalysed by ornithine carbamoyltransferase: HISP_15670.
(2) L-Citrulline + L-Aspartate => N-(L-Arginino)succinate. ATP + L-Citrulline + L-Aspartate <=> AMP + Diphosphate + N-(L-Arginino)succinate (R01954, EC 6.3.4.5). Catalysed by argininosuccinate synthase: HISP_15710.
(3) N-(L-Arginino)succinate => L-Arginine + Fumarate. N-(L-Arginino)succinate <=> Fumarate + L-Arginine (R01086, EC 4.3.2.1). Catalysed by argininosuccinate lyase: HISP_15705.

Reaction sequence 10
(1) L-Serine => O-Acetyl-L-serine. L-Serine + Acetyl-CoA <=> O-Acetyl-L-serine + CoA (R00586, EC 2.3.1.30). Catalysed by serine O-acetyltransferase: HISP_08640, HISP_19285.
(2) O-Acetyl-L-serine + Hydrogen sulfide => L-Cysteine. O-Acetyl-L-serine + Hydrogen sulfide <=> L-Cysteine + Acetate (R00897, EC 2.5.1.47). Catalysed by cysteine synthase: HISP_04580, HISP_09335.

Reaction sequence 11 (genes listed for only part of it)
(1) L-Aspartate => 4-Phospho-L-aspartate. Reaction R00480 (HISP_15635), as in step 1 of reaction sequence 5.
(2) 4-Phospho-L-aspartate => L-Aspartate 4-semialdehyde. Reaction R02291 (HISP_05620), as in step 2 of reaction sequence 5.
(3) L-Aspartate 4-semialdehyde => (2S,4S)-4-Hydroxy-2,3,4,5-tetrahydrodipicolinate. L-Aspartate 4-semialdehyde + Pyruvate <=> (2S,4S)-4-Hydroxy-2,3,4,5-tetrahydrodipicolinate + H2O (R10147, EC 4.3.3.7). Catalysed by 4-hydroxy-tetrahydrodipicolinate synthase: HISP_04900, HISP_08105.
(4) (2S,4S)-4-Hydroxy-2,3,4,5-tetrahydrodipicolinate => 2,3,4,5-Tetrahydrodipicolinate. 2,3,4,5-Tetrahydrodipicolinate + NAD+ + H2O <=> (2S,4S)-4-Hydroxy-2,3,4,5-tetrahydrodipicolinate + NADH + H+ (R04198, EC 1.17.1.8). Catalysed by 4-hydroxy-tetrahydrodipicolinate reductase: HISP_04895. Alternatively: 2,3,4,5-Tetrahydrodipicolinate + NADP+ + H2O <=> (2S,4S)-4-Hydroxy-2,3,4,5-tetrahydrodipicolinate + NADPH + H+ (R04199, EC 1.17.1.8). Catalysed by 4-hydroxy-tetrahydrodipicolinate reductase: HISP_04895.
(5) 2,3,4,5-Tetrahydrodipicolinate => N-Succinyl-2-L-amino-6-oxoheptanedioate. Succinyl-CoA + 2,3,4,5-Tetrahydrodipicolinate + H2O <=> CoA + N-Succinyl-2-L-amino-6-oxoheptanedioate (R04365, EC 2.3.1.117). Catalysed by 2,3,4,5-tetrahydropyridine-2,6-dicarboxylate N-succinyltransferase: HISP_04890.
(6) N-Succinyl-2-L-amino-6-oxoheptanedioate => N-Succinyl-LL-2,6-diaminoheptanedioate. Reaction R04475. No gene is listed for this step.
(7) N-Succinyl-LL-2,6-diaminoheptanedioate => LL-2,6-Diaminoheptanedioate. N-Succinyl-LL-2,6-diaminoheptanedioate + H2O <=> Succinate + LL-2,6-Diaminoheptanedioate (R02734, EC 3.5.1.18). Catalysed by succinyl-diaminopimelate desuccinylase: HISP_04860, HISP_18510.
(8) LL-2,6-Diaminoheptanedioate => meso-2,6-Diaminoheptanedioate. Reaction R02735. No gene is listed for this step.
(9) meso-2,6-Diaminoheptanedioate => L-Lysine. meso-2,6-Diaminoheptanedioate <=> L-Lysine + CO2 (R00451, EC 4.1.1.20). Catalysed by diaminopimelate decarboxylase: HISP_04865.

Reaction sequence 12 (genes listed for only part of it)
(1) L-Aspartate => 4-Phospho-L-aspartate. Reaction R00480 (HISP_15635), as in step 1 of reaction sequence 5.
(2) 4-Phospho-L-aspartate => L-Aspartate 4-semialdehyde. Reaction R02291 (HISP_05620), as in step 2 of reaction sequence 5.
(3) L-Aspartate 4-semialdehyde => L-Homoserine. Reaction R01773 (HISP_14450), as in step 3 of reaction sequence 5. Alternatively: Reaction R01775 (HISP_14450), as in step 3 of reaction sequence 5.
(4) L-Homoserine => O-Succinyl-L-homoserine. Succinyl-CoA + L-Homoserine <=> CoA + O-Succinyl-L-homoserine (R01777, EC 2.3.1.46). Catalysed by homoserine O-acetyltransferase/O-succinyltransferase: HISP_01685.
(5) O-Succinyl-L-homoserine => L-Cystathionine. Reaction R03260. No gene is listed for this step.
(6) From the product of step 3: L-Homoserine => O-Phospho-L-homoserine. Reaction R01771 (HISP_03035), as in step 4 of reaction sequence 5.
(7) O-Phospho-L-homoserine => L-Cystathionine. Reaction R13363. No gene is listed for this step.
(8) L-Cystathionine => L-Homocysteine. Reaction R01286. No gene is listed for this step.
(9) L-Homocysteine => L-Methionine. 5-Methyltetrahydropteroyltri-L-glutamate + L-Homocysteine <=> Tetrahydropteroyltri-L-glutamate + L-Methionine (R04405, EC 2.1.1.14). Catalysed by 5-methyltetrahydropteroyltriglutamate--homocysteine methyltransferase: HISP_05135, HISP_05140.

Reaction sequence 13 (genes listed for only part of it)
(1) Phosphoenolpyruvate + D-Erythrose 4-phosphate => 2-Dehydro-3-deoxy-D-arabino-heptonate 7-phosphate. Reaction R01826. No gene is listed for this step.
(2) 2-Dehydro-3-deoxy-D-arabino-heptonate 7-phosphate => 3-Dehydroquinate. Reaction R03083. No gene is listed for this step.
(3) 3-Dehydroquinate => 3-Dehydroshikimate. 3-Dehydroquinate <=> 3-Dehydroshikimate + H2O (R03084, EC 4.2.1.10). Catalysed by 3-dehydroquinate dehydratase I: HISP_12185.
(4) 3-Dehydroshikimate => Shikimate. Shikimate + NADP+ <=> 3-Dehydroshikimate + NADPH + H+ (R02413, EC 1.1.1.25). Catalysed by shikimate dehydrogenase: HISP_06935.
(5) Shikimate => Shikimate 3-phosphate. ATP + Shikimate <=> ADP + Shikimate 3-phosphate (R02412, EC 2.7.1.71). Catalysed by shikimate kinase: HISP_07175.
(6) Shikimate 3-phosphate => 5-O-(1-Carboxyvinyl)-3-phosphoshikimate. Phosphoenolpyruvate + Shikimate 3-phosphate <=> Orthophosphate + 5-O-(1-Carboxyvinyl)-3-phosphoshikimate (R03460, EC 2.5.1.19). Catalysed by 3-phosphoshikimate 1-carboxyvinyltransferase: HISP_04530.
(7) 5-O-(1-Carboxyvinyl)-3-phosphoshikimate => Chorismate. 5-O-(1-Carboxyvinyl)-3-phosphoshikimate <=> Chorismate + Orthophosphate (R01714, EC 4.2.3.5). Catalysed by chorismate synthase: HISP_04525.

Reaction sequence 14 (genes listed for only part of it)
(1) L-2-Aminoadipate => LysW-gamma-L-alpha-aminoadipate. Reaction R09775. No gene is listed for this step.
(2) LysW-gamma-L-alpha-aminoadipate => LysW-gamma-L-alpha-aminoadipyl 6-phosphate. LysW-gamma-L-alpha-aminoadipate + ATP <=> LysW-gamma-L-alpha-aminoadipyl 6-phosphate + ADP (R09776, EC 2.7.2.17). Catalysed by [amino group carrier protein]-L-2-aminoadipate/L-glutamate 6-kinase: HISP_15685.
(3) LysW-gamma-L-alpha-aminoadipyl 6-phosphate => LysW-gamma-L-alpha-aminoadipate 6-semialdehyde. LysW-gamma-L-alpha-aminoadipyl 6-phosphate + NADPH + H+ <=> LysW-gamma-L-alpha-aminoadipate 6-semialdehyde + NADP+ + Orthophosphate (R09777, EC 1.2.1.103). Catalysed by [amino group carrier protein]-6-phospho-L-2-aminoadipate/5-phospho-L-glutamate reductase: HISP_15690.
(4) LysW-gamma-L-alpha-aminoadipate 6-semialdehyde => LysW-gamma-L-lysine. LysW-gamma-L-alpha-aminoadipate 6-semialdehyde + L-Glutamate <=> LysW-gamma-L-lysine + 2-Oxoglutarate (R09778, EC 2.6.1.118). Catalysed by [amino-group carrier protein]-gamma-(L-lysyl/L-ornithyl)-L-glutamate aminotransferase: HISP_15680.
(5) LysW-gamma-L-lysine => L-Lysine. LysW-gamma-L-lysine + H2O <=> L-Lysine + alpha-Aminoadipate carrier protein LysW (R09779, EC 3.5.1.130). Catalysed by [amino group carrier protein]-lysine/ornithine hydrolase: HISP_15675.

Reaction sequence 15
(1) Chorismate <=> Prephenate (R01715, EC 5.4.99.5). Catalysed by chorismate mutase: HISP_07170.
(2) Prephenate => Phenylpyruvate. Prephenate <=> Phenylpyruvate + H2O + CO2 (R01373, EC 4.2.1.51). Catalysed by prephenate dehydratase: HISP_01135.
(3) Phenylpyruvate => L-Phenylalanine. L-Phenylalanine + 2-Oxoglutarate <=> Phenylpyruvate + L-Glutamate (R00694, EC 2.6.1.1, 2.6.1.9). Catalysed by aspartate aminotransferase: HISP_03685, HISP_10280, HISP_16825; histidinol-phosphate aminotransferase: HISP_05705.

Reaction sequence 16
(1) Chorismate => Prephenate. Reaction R01715 (HISP_07170), as in step 1 of reaction sequence 15.
(2) Prephenate => 3-(4-Hydroxyphenyl)pyruvate. Prephenate + NAD+ <=> 3-(4-Hydroxyphenyl)pyruvate + CO2 + NADH + H+ (R01728, EC 1.3.1.12). Catalysed by prephenate dehydrogenase: HISP_05785.
(3) 3-(4-Hydroxyphenyl)pyruvate => L-Tyrosine. L-Tyrosine + 2-Oxoglutarate <=> 3-(4-Hydroxyphenyl)pyruvate + L-Glutamate (R00734, EC 2.6.1.1, 2.6.1.9). Catalysed by aspartate aminotransferase: HISP_03685, HISP_10280, HISP_16825; histidinol-phosphate aminotransferase: HISP_05705.

Reaction sequence 17 (genes listed for only part of it)
(1) 3-Phospho-D-glycerate <=> 3-Phosphonooxypyruvate. 3-Phospho-D-glycerate + NAD+ <=> 3-Phosphonooxypyruvate + NADH + H+ (R01513, EC 1.1.1.95). Catalysed by D-3-phosphoglycerate dehydrogenase / 2-oxoglutarate reductase: HISP_11675, HISP_12975, HISP_15755.
(2) 3-Phosphonooxypyruvate <=> O-Phospho-L-serine. Reaction R04173. No gene is listed for this step.
(3) O-Phospho-L-serine => L-Serine. O-Phospho-L-serine + H2O <=> L-Serine + Orthophosphate (R00582, EC 3.1.3.3). Catalysed by phosphoserine phosphatase: HISP_00030, HISP_19270.

Further reactions
N-Acetyl-L-citrulline => L-Citrulline. N-Acetyl-L-citrulline + H2O <=> Acetate + L-Citrulline (R09107, EC 3.5.1.16). Catalysed by acetylornithine deacetylase: HISP_13155.
L-Threonine => 2-Oxobutanoate. L-Threonine <=> 2-Oxobutanoate + Ammonia (R00996, EC 4.3.1.19). Catalysed by threonine dehydratase: HISP_09310, HISP_14945, HISP_19150.
L-Methionine => S-Adenosyl-L-methionine. Orthophosphate + Diphosphate + S-Adenosyl-L-methionine <=> ATP + L-Methionine + H2O (R00177, EC 2.5.1.6). Catalysed by S-adenosylmethionine synthetase: HISP_09320.
L-Cystathionine => L-Cysteine. L-Cystathionine + H2O <=> L-Cysteine + Ammonia + 2-Oxobutanoate (R01001, EC 4.4.1.1). Catalysed by cystathionine gamma-lyase: HISP_14475.
N-Acetylornithine => L-Ornithine. N-Acetylornithine + H2O <=> Acetate + L-Ornithine (R00669, EC 3.5.1.16). Catalysed by acetylornithine deacetylase: HISP_13155.
L-Arginine => L-Ornithine + Urea. L-Arginine + H2O <=> L-Ornithine + Urea (R00551, EC 3.5.3.1). Catalysed by arginase: HISP_06050, HISP_06345.
D-Ribulose 5-phosphate <=> D-Ribose 5-phosphate. D-Ribose 5-phosphate <=> D-Ribulose 5-phosphate (R01056, EC 5.3.1.6). Catalysed by ribose 5-phosphate isomerase A: HISP_15235.
D-Fructose 1,6-bisphosphate <=> D-Glyceraldehyde 3-phosphate. D-Fructose 1,6-bisphosphate <=> Glycerone phosphate + D-Glyceraldehyde 3-phosphate (R01068, EC 4.1.2.13). Catalysed by fructose-bisphosphate aldolase, class I: HISP_05540; fructose-bisphosphate aldolase / 2-amino-3,7-dideoxy-D-threo-hept-6-ulosonate synthase: HISP_12200.
L-Arogenate => L-Phenylalanine. L-Arogenate <=> L-Phenylalanine + H2O + CO2 (R00691, EC 4.2.1.51). Catalysed by prephenate dehydratase: HISP_01135.
D-Ribose 5-phosphate => 5-Phospho-alpha-D-ribose 1-diphosphate. ATP + D-Ribose 5-phosphate <=> AMP + 5-Phospho-alpha-D-ribose 1-diphosphate (R01049, EC 2.7.6.1). Catalysed by ribose-phosphate pyrophosphokinase: HISP_15515.
L-Aspartate 4-semialdehyde => L-2,4-Diaminobutanoate. L-Glutamate + L-Aspartate 4-semialdehyde <=> 2-Oxoglutarate + L-2,4-Diaminobutanoate (R06977, EC 2.6.1.76). Catalysed by diaminobutyrate-2-oxoglutarate transaminase: HISP_16685.
3-Methyl-2-oxobutanoic acid => alpha-Isopropylmalate. alpha-Isopropylmalate + CoA <=> Acetyl-CoA + 3-Methyl-2-oxobutanoic acid + H2O (R01213, EC 2.3.3.13). Catalysed by 2-isopropylmalate synthase: HISP_05480.
alpha-Isopropylmalate => (2R,3S)-3-Isopropylmalate. (2R,3S)-3-Isopropylmalate <=> alpha-Isopropylmalate (R10170, EC 4.2.1.33). Catalysed by 3-isopropylmalate/(R)-2-methylmalate dehydratase large subunit: HISP_05505; 3-isopropylmalate/(R)-2-methylmalate dehydratase small subunit: HISP_05510.
(2R,3S)-3-Isopropylmalate => 4-Methyl-2-oxopentanoate. (2R,3S)-3-Isopropylmalate + NAD+ <=> 4-Methyl-2-oxopentanoate + CO2 + NADH + H+ (R10052, EC 1.1.1.85). Catalysed by 3-isopropylmalate dehydrogenase: HISP_05520.
L-Aspartate <=> Oxaloacetate. L-Aspartate + 2-Oxoglutarate <=> Oxaloacetate + L-Glutamate (R00355, EC 2.6.1.1). Catalysed by aspartate aminotransferase: HISP_03685, HISP_10280, HISP_16825.
L-Aspartate => L-Asparagine. ATP + L-Aspartate + L-Glutamine + H2O <=> AMP + Diphosphate + L-Asparagine + L-Glutamate (R00578, EC 6.3.5.4). Catalysed by asparagine synthase (glutamine-hydrolysing): HISP_09935, HISP_19910.
L-Glutamate => L-Glutamine. ATP + L-Glutamate + Ammonia <=> ADP + Orthophosphate + L-Glutamine (R00253, EC 6.3.1.2). Catalysed by glutamine synthetase: HISP_00400.
Glycine <=> L-Serine. 5,10-Methylenetetrahydrofolate + Glycine + H2O <=> Tetrahydrofolate + L-Serine (R00945, EC 2.1.2.1). Catalysed by glycine hydroxymethyltransferase: glyA (HISP_08290).
L-Serine => Pyruvate. L-Serine <=> Pyruvate + Ammonia (R00220, EC 4.3.1.19). Catalysed by threonine dehydratase: HISP_09310, HISP_14945, HISP_19150.
O-Phospho-L-serine => L-Cysteine. O-Phospho-L-serine + Hydrogen sulfide <=> L-Cysteine + Orthophosphate (R07274, EC 2.5.1.47). Catalysed by cysteine synthase: HISP_04580, HISP_09335.
L-Histidinol => L-Histidine. L-Histidinol + 2 NAD+ + H2O <=> L-Histidine + 2 NADH + 2 H+ (R01158, EC 1.1.1.23). Catalysed by histidinol dehydrogenase: HISP_05220.
L-Leucine <=> 4-Methyl-2-oxopentanoate. L-Leucine + 2-Oxoglutarate <=> 4-Methyl-2-oxopentanoate + L-Glutamate (R01090, EC 2.6.1.42). Catalysed by branched-chain amino acid aminotransferase: HISP_01715, HISP_06955.

The pathway described above: Biosynthesis of amino acids - Haloarcula hispanica N601
KEGG pathway hhn01230
Class: Pathway map

Modules complete in this genome
Valine/isoleucine biosynthesis, pyruvate => valine / 2-oxobutanoate => isoleucine (M00019)
Cysteine biosynthesis, serine => cysteine (M00021)
Tryptophan biosynthesis, chorismate => tryptophan (M00023)
Histidine biosynthesis, PRPP => histidine (M00026)
Citrate cycle, first carbon oxidation, oxaloacetate => 2-oxoglutarate (M00010)
Glycolysis, core module involving three-carbon compounds (M00002)
PRPP biosynthesis, ribose-5P => PRPP (M00005)
Threonine biosynthesis, aspartate => homoserine => threonine (M00018)
Ornithine biosynthesis, mediated by LysW, glutamate => ornithine (M00763)
Isoleucine biosynthesis, pyruvate => 2-oxobutanoate (M00535)
Isoleucine biosynthesis, threonine => 2-oxobutanoate => isoleucine (M00570)
Leucine biosynthesis, 2-oxoisovalerate => 2-oxoisocaproate (M00432)
Arginine biosynthesis, ornithine => arginine (M00844)
